D-sorbitol degradation I in an organism or community that the file does not name
Subsystem of UTI89 (PaulineGHG/aucomana), a genome-scale metabolic model of an organism or community that the file does not name. It holds 3 reactions and 7 genes.

- D-sorbitol + NAD+ ⇌ keto-D-fructose + NADH + H+ in the cytosol. D-sorbitol 2-dehydrogenase, encoded by (UTI89_C2864) or (UTI89_C1972) or (UTI89_C1970).
- keto-D-fructose → β-D-fructofuranose in the cytosol. RXN-14515, no gene assigned.
- β-D-fructofuranose + ATP → H+ + β-D-fructofuranose 6-phosphate + ADP in the cytosol. hypothetical protein, encoded by (UTI89_C0415 and UTI89_C4202) or (UTI89_C3698 and UTI89_C3691).

Genes: UTI89_C0415, UTI89_C4202, UTI89_C3698, UTI89_C3691, UTI89_C2864, UTI89_C1972, UTI89_C1970